Beta oxidation of unsaturated fatty acids (n-7) (mitochondrial) in Homo sapiens
Subsystem of Generic genome-scale metabolic model of Homo sapiens (QuantitativeBiology/ai-hackathon-humangem), a genome-scale metabolic model of Homo sapiens. It holds 17 reactions and 12 genes.

- (13Z)-eicosenoyl-CoA + FAD => FADH2 + trans,cis-2,13-eicosadienoyl-CoA in the mitochondria. medium-chain acyl-CoA dehydrogenase ((13Z)-eicosenoyl-CoA) (EC 1.3.8.7, 1.3.8.8, 1.3.8.9, 1.3.99.-), encoded by ACADVL or ACADL or ACADM or ACAD9. MetaNetX MNXR158665.
- H2O + trans,cis-2,13-eicosadienoyl-CoA => 3(S)-hydroxy-13-cis-eicosenoyl-CoA in the mitochondria. hydroxyacyl-CoA dehydrogenase trifunctional multienzyme complex (EC 4.2.1.17), encoded by HADHA.
- 3(S)-hydroxy-13-cis-eicosenoyl-CoA + NAD+ => 3-oxo-13-cis-eicosenoyl-CoA + H+ + NADH in the mitochondria. 3-hydroxyacyl-CoA dehydrogenase (3(S)-hydroxy-13-cis-eicosenoyl-CoA) (EC 1.1.1.35, 1.1.1.211), encoded by HSD17B10 and HADHA and HADH.
- 3-oxo-13-cis-eicosenoyl-CoA + CoA => acetyl-CoA + cis-vaccenoyl-CoA in the mitochondria. acetyl-CoA C-acyltransferase (3-oxo-13-cis-eicosenoyl-CoA) (EC 2.3.1.16, 1.1.1.211), encoded by HADHA and HADHB and ACAA2. MetaNetX MNXR158667.
- cis-vaccenoyl-CoA + FAD => FADH2 + trans,cis-octadeca-2,11-dienoyl-CoA in the mitochondria. medium-chain acyl-CoA dehydrogenase (cis-vaccenoyl-CoA) (EC 1.3.8.7, 1.3.8.8, 1.3.8.9, 1.3.99.-), encoded by ACADVL or ACADL or ACADM or ACAD9. MetaNetX MNXR158668.
- H2O + trans,cis-octadeca-2,11-dienoyl-CoA => (S)-3-hydroxy-11-cis-octadecenoyl-CoA in the mitochondria. hydroxyacyl-CoA dehydrogenase trifunctional multienzyme complex (EC 4.2.1.17), encoded by HADHA.
- (S)-3-hydroxy-11-cis-octadecenoyl-CoA + NAD+ => 3-oxo-11-cis-octadecenoyl-CoA + H+ + NADH in the mitochondria. 3-hydroxyacyl-CoA dehydrogenase ((S)-3-hydroxy-11-cis-octadecenoyl-CoA) (EC 1.1.1.35, 1.1.1.211), encoded by HSD17B10 and HADHA and HADH.
- 3-oxo-11-cis-octadecenoyl-CoA + CoA => acetyl-CoA + palmitoleoyl-CoA in the mitochondria. acetyl-CoA C-acyltransferase (3-oxo-11-cis-octadecenoyl-CoA) (EC 2.3.1.16, 1.1.1.211), encoded by HADHA and HADHB and ACAA2. MetaNetX MNXR189319.
- FAD + palmitoleoyl-CoA => FADH2 + trans,cis-hexadeca-2,9-dienoyl-CoA in the mitochondria. medium-chain acyl-CoA dehydrogenase (palmitoleoyl-CoA) (EC 1.3.8.7, 1.3.8.8, 1.3.8.9, 1.3.99.-), encoded by ACADVL or ACADL or ACADM or ACAD9. PMID 1047780, 8973539, 11135616. Rhea 40859; MetaNetX MNXR167887.
- H2O + trans,cis-hexadeca-2,9-dienoyl-CoA => (S)-3-hydroxypalmitoleoyl-CoA in the mitochondria. hydroxyacyl-CoA dehydrogenase trifunctional multienzyme complex (EC 4.2.1.17), encoded by HADHA. PMID 9920399, 10407780, 9568246, 7923814.
- (S)-3-hydroxypalmitoleoyl-CoA + NAD+ => 3-oxopalmitoleoyl-CoA + H+ + NADH in the mitochondria. 3-hydroxyacyl-CoA dehydrogenase ((S)-3-hydroxypalmitoleoyl-CoA) (EC 1.1.1.35, 1.1.1.211), encoded by HSD17B10 and HADHA and HADH. PMID 7923814, 8319713, 11427448, 9920399.
- 3-oxopalmitoleoyl-CoA + CoA => (7Z)-tetradecenoyl-CoA + acetyl-CoA in the mitochondria. acetyl-CoA C-acyltransferase (3-oxopalmitoleoyl-CoA) (EC 2.3.1.16, 1.1.1.211), encoded by HADHA and HADHB and ACAA2. PMID 7923814, 9920399, 9568246.
- (7Z)-tetradecenoyl-CoA + FAD => FADH2 + trans,cis-myristo-2,7-dienoyl-CoA in the mitochondria. medium-chain acyl-CoA dehydrogenase ((7Z)-tetradecenoyl-CoA) (EC 1.3.8.7, 1.3.8.8, 1.3.8.9, 1.3.99.-), encoded by ACADVL or ACADL or ACADM or ACAD9. PMID 1047780, 8973539, 11135616.
- H2O + trans,cis-myristo-2,7-dienoyl-CoA => cis-(3S)-hydroxytetradec-7-enoyl-CoA in the mitochondria. hydroxyacyl-CoA dehydrogenase trifunctional multienzyme complex (EC 4.2.1.17), encoded by HADHA. PMID 9568246, 7923814, 9920399, 10407780.
- cis-(3S)-hydroxytetradec-7-enoyl-CoA + NAD+ => 3-oxomyrist-7-enoyl-CoA + H+ + NADH in the mitochondria. 3-hydroxyacyl-CoA dehydrogenase (cis-(3S)-hydroxytetradec-7-enoyl-CoA) (EC 1.1.1.35, 1.1.1.211), encoded by HSD17B10 and HADHA and HADH. PMID 8319713, 11427448, 9920399, 7923814.
- 3-oxomyrist-7-enoyl-CoA + CoA => (5Z)-dodecenoyl-CoA + acetyl-CoA in the mitochondria. acetyl-CoA C-acyltransferase (3-oxomyrist-7-enoyl-CoA) (EC 2.3.1.16, 1.1.1.211), encoded by HADHA and HADHB and ACAA2. PMID 9920399, 9568246, 7923814.
- (2E)-dodecenoyl-CoA <=> (5Z)-dodecenoyl-CoA in the mitochondria. 3-cis-Dodecenoyl-CoA delta3-cis-delta2-trans-isomerase (EC 5.3.3.8, 5.3.3.-), encoded by ECH1 or ECI1 or ECI2. PMID 8486162.

Genes: ACADVL, ACADL, ACADM, ACAD9, HADHA, HSD17B10, HADH, HADHB, ACAA2, ECH1, ECI1, ECI2